ABC transporters - Lactobacillus helveticus KLDS1.8701
KEGG pathway lhd02010
Organism: Lactobacillus helveticus KLDS1.8701 (Prokaryotes > Bacteria > Bacilli > Lactobacillus)
Derived from the reference map by orthology, which does not show that the pathway is active here.
Class: Environmental Information Processing > Membrane transport

## Interactions and regulation (reference wiring, genes placed by orthology)
Key: -> activation, -| inhibition, => induced expression, =| repressed expression, --- binding, -+- dissociation, ..> indirect effect, -/- lost interaction, ... state change.
Orthophosphate is linked to the complex of HUO_02835 [pstB]/HUO_02840 [pstB] + HUO_02830 [pstA] + HUO_02825 [pstC] + HUO_02820 [pstS] (relation type not given)
Orthophosphoric monoester is linked to the complex of HUO_01765 [phnC] + HUO_01770 [phnE]/HUO_01775 [phnE] + HUO_01760 [phnD]/HUO_00975 [phnD] (relation type not given)
L-Aspartate/L-Glutamate/L-Glutamine is linked to the complex of HUO_09155 [peb1A]/HUO_09185 [peb1A] + HUO_09145 [peb1B]/HUO_09150 [peb1B] + HUO_09160 [peb1C] (relation type not given)
Spermidine/Putrescine is linked to the complex of HUO_08435 [potA] + HUO_08430 [potB] + HUO_08425 [potC] + HUO_08420 [potD] (relation type not given)
L-Arginine/L-Lysine/L-Histidine is linked to the complex of HUO_01685 [artQ] + glnQ (relation type not given)
Maltose/Maltodextrin is linked to HUO_09835 [msmX] (relation type not given)
Galactose oligosaccharide/Cyclomaltodextrin/Maltodextrin is linked to HUO_09835 [msmX] (relation type not given)
L-Lysine is linked to HUO_01565 [lysY] (relation type not given)
Melibiose/Raffinose/Isomaltotriose is linked to HUO_09835 [msmX] (relation type not given)
Mannitol/D-Sorbitol is linked to HUO_09835 [msmX] (relation type not given)
D-Methionine is linked to the complex of HUO_07305 [metN] + HUO_07300 [metI] + HUO_07310 [metQ] (relation type not given)
Sucrose/Maltose/alpha,alpha-Trehalose is linked to HUO_09835 [msmX] (relation type not given)
Oligopeptide is linked to the complex of HUO_02000 [oppF] + HUO_01995 [oppD] + HUO_01990 [oppC] + HUO_01985 [oppB] + HUO_04505 [oppA]/HUO_01970 [oppA]/HUO_01975 [oppA] (relation type not given)
Cellobiose is linked to HUO_09835 [msmX] (relation type not given)
alpha-1,5-L-Arabinobiose/alpha-1,5-L-Arabinotriose/alpha-1,5-L-Arabinotetraose is linked to HUO_09835 [msmX] (relation type not given)
Chitobiose is linked to HUO_09835 [msmX] (relation type not given)
D-Glucose/D-Mannose is linked to HUO_09835 [msmX] (relation type not given)
Adenosine/Inosine/Uridine is linked to the complex of HUO_04465 [bmpA] + HUO_04450 [nupC] + HUO_04460 [nupA] + HUO_04455 [nupB] (relation type not given)
Biotin is linked to HUO_00045 [bioY] (relation type not given)
Biotin is linked to the complex of HUO_01475 [ecfT] group (HUO_01475 [ecfT], HUO_00180 [ecfT], HUO_00240 [ecfT], HUO_07135 [ecfT], HUO_02625 [ecfT]) + cbiO/HUO_00235 [ecfA1] + HUO_00045 [bioY] + HUO_00230 [ecfA2]/HUO_02620 [ecfA2] (relation type not given)

## Genes
HUO_08420: spermidine/putrescine ABC transporter substrate-binding protein [K11069]
HUO_08425: spermidine/purescine ABC transporter permease [K11070]
HUO_08430: spermidine/putrescine ABC transporter permease [K11071]
HUO_08435: spermidine/putrescine import ATP-binding protein PotA [K11072; EC 7.6.2.11]
HUO_09835: sugar ABC transporter ATP-binding protein [K10112; EC 7.5.2.-]
HUO_04465: membrane protein [K07335]
HUO_04455: branched-chain amino acid ABC transporter permease [K23535]
HUO_04450: sugar ABC transporter permease [K23536]
HUO_04460: heme ABC transporter ATP-binding protein [K23537]
HUO_02820: phosphate ABC transporter substrate-binding protein [K02040]
HUO_02825: phosphate ABC transporter permease [K02037]
HUO_02830: phosphate ABC transporter permease [K02038]
HUO_02835: phosphate ABC transporter ATP-binding protein [K02036; EC 7.3.2.1]
HUO_02840: phosphate ABC transporter ATP-binding protein [K02036; EC 7.3.2.1]
HUO_01760: phosphate ABC transporter substrate-binding protein [K02044]
HUO_00975: phosphate ABC transporter substrate-binding protein [K02044]
HUO_01770: phosphate ABC transporter permease [K02042]
HUO_01775: phosphate ABC transporter permease [K02042]
HUO_01765: phosphonate ABC transporter ATP-binding protein [K02041; EC 7.3.2.2]
HUO_09155: glutamine ABC transporter substrate-binding protein [K10039]
HUO_09185: glutamine ABC transporter substrate-binding protein [K10039]
HUO_09145: glutamine ABC transporter permease [K10040]
HUO_09150: glutamine ABC transporter permease [K10040]
HUO_09160: amino acid ABC transporter ATP-binding protein [K10041; EC 7.4.2.1]
HUO_01685: ABC transporter permease [K17077, K23059]
glnQ (HUO_01690): glutamine ABC transporter ATP-binding protein [K23060; EC 7.4.2.1]
HUO_01565: ABC transporter [K17076]
HUO_07310: ABC transporter substrate-binding protein [K02073]
HUO_07300: methionine ABC transporter permease [K02072]
HUO_07305: methionine ABC transporter ATP-binding protein [K02071]
HUO_04505: hypothetical protein [K15580]
HUO_01970: peptide ABC transporter substrate-binding protein [K15580]
HUO_01975: peptide ABC transporter substrate-binding protein [K15580]
HUO_01985: peptide ABC transporter permease [K15581]
HUO_01990: peptide ABC transporter permease [K15582]
HUO_01995: peptide ABC transporter ATP-binding protein [K15583]
HUO_02000: peptide ABC transporter substrate-binding protein [K10823]
HUO_00045: biotin biosynthesis protein BioY [K03523]
HUO_01475: ABC transporter permease [K16785]
HUO_00180: ABC transporter [K16785]
HUO_00240: ABC transporter permease [K16785]
HUO_07135: cobalt ABC transporter permease [K16785]
HUO_02625: cobalt ABC transporter ATP-binding protein [K16785]
HUO_00235: cobalt ABC transporter ATP-binding protein [K16786; EC 7.-.-.-]
cbiO (HUO_02615): cobalt transporter ATP-binding subunit [K16786; EC 7.-.-.-]
HUO_00230: cobalt ABC transporter ATPase [K16787; EC 7.-.-.-]
HUO_02620: cobalt ABC transporter [K16787; EC 7.-.-.-]
HUO_09175: multidrug ABC transporter ATP-binding protein [K18891]
HUO_09170: multidrug ABC transporter permease [K18892]
HUO_10380: ABC transporter [K18887]
HUO_10375: ABC transporter [K18888]
HUO_06510: ABC transporter ATP-binding protein [K19350]
